Exchange and demand reactions in Homo sapiens
Subsystem of RECON1 (escher/escher.github.io), a genome-scale metabolic model of Homo sapiens. It holds 426 reactions.

Boundary reactions, nucleus, closed by default: 13-cis-oxo-retinoic acid; 13-cis-retinoate.
Boundary reactions, lysosome, leaves the system: protein-linked asparagine residue (N-glycosylation site); protein-linked serine residue (glycosaminoglycan attachment site); protein-linked serine or threonine residue (O-glycosylation site).
Boundary reactions, endoplasmic reticulum, leaves the system: glycophosphatidylinositol (GPI) signal sequence (C-terminal peptide); mannosyl-3-(phosphoethanolaminyl-mannosyl)-glucosaminyl-acylphosphatidylinositol-Protein (M4A); glycophosphatidylinositol (GPI)-anchored protein precursor.
Boundary reactions, Golgi apparatus, leaves the system: T antigen (core 1).
Boundary reactions, extracellular space, leaves the system: 10-Formyltetrahydrofolate; 10-formyltetrahydrofolate-[Glu](5); 10-formyltetrahydrofolate-[Glu](6); 10-formyltetrahydrofolate-[Glu](7); fatty acid 11-cis-retinol; 13-cis-retinoyl glucuronide; 1 acyl phosphoglycerol; 1-Methylnicotinamide; 24R,25-Dihyoxyvitamin D2; 24R,25-Dihydroxyvitamin D3; 2,4 dihydroxy nitrophenol; 25-Hydroxyvitamin D2; 25-Hydroxyvitamin D3; 2-Hydroxybutyrate; 2-Methylcitrate; 3,4-Dihydroxyphenylethyleneglycol; 3,4-Dihydroxy-L-phenylalanine; 3',5'-Cyclic GMP; L-3-Amino-isobutanoate; D-3-Amino-isobutanoate; 3-Methylimidazoleacetic acid; 4-Aminobutanoate; 4 hydroxy debrisoquine; 4-Hydroxyphenylacetate; 4-Methylpentanal; 4 hydroxy tolbutamide; 4-Nitrophenol; 4-Nitrophenyl sulfate; 4-Pyridoxate; 5alpha-Dihydrotestosterone; 5alpha-Dihydrotestosterone glucuronide; 5alpha-Dihydrotestosterone sulfate; pentaglutamyl folate (DHF); 5-Formyltetrahydrofolate; 5 hydroxy omeprazole; 5-Hydroxy-L-tryptophan; 5-Methyltetrahydrofolate; pentaglutamyl folate (THF); haxglutamyl folate (DHF); 6 beta hydroxy testosterone; hexaglutamyl folate (THF); heptaglutamyl folate (DHF); heptaglutamyl folate (THF); fatty acid 9-cis-retinol; clupanodonic acid; L-Cystine; R total; R total 2 position; R total 3 position; Tyr-194 of apo-glycogenin protein (primer for glycogen synthesis); L-Arabinitol; Acetate; Acetoacetate; Acetaldehyde; Acetone; Type IIIA glycolipid; Type IIIAb; N-Acetyl-D-glucosamine; Acetylcholine; sialyl (1,3) sialyl (2,6) galactosylgloboside (homo sapiens); sialyl (2,3) sialyl (2,6) galactosylgloboside (homo sapiens); 3',8'-LD1; disialyl galactosylgloboside (homo sapiens); VI3NeuAc-nLc6Cer; Adenine; Adenosine; ADP; ADPribose 2'-phosphate; ADPribose; adrenic acid; Adrenaline; aflatoxin B1; Etiocholan-3alpha-ol-17-one 3-glucuronide; 1-alkyl 2-lysoglycerol 3-phosphocholine; 2-Oxoglutarate; beta-Alanine; D-Alanine; L-Alanine; Aldosterone; AMP; Androsterone; androsterone glucuronide; Antipyrene c; alpha-Pinene-oxide; (+)-alpha-Pinene; 20alpha-Hydroxyprogesterone; Aquacob(III)alamin; L-Arabinose; Arachidic acid; arachidonic acid; L-Arginine; L-Ascorbate; L-Asparagine; D-Aspartate; L-Aspartate; ATP; alpha-Tocopherol; alpha-Tocotrienol; (R)-3-Hydroxybutanoate; Bilirubin beta-diglucuronide; Bilirubin monoglucuronide; Bilirubin; Biocytin; Biotin; Butyrate (n-C4:0); beta-tocopherol; Benzoate; Calcium; cAMP; beta-Carotene; (E)-carveol; Calcitroic acid (D3); Cys-Gly; Choline; Cholate; Cholesterol; chitin; Citrate; Chloride; CMP; Carbon monoxide; CO2; Coumarin; 2H-1-Benzopyran-2-one; Creatine; Ceramide 1-phosphate; L-Carnitine; Cortisol; Corticosterone; cervonic acid, C22:6 n-3; Cytosine; chondroitin sulfate A (GalNAc4S-GlcA) proteoglycan; chondroitin sulfate B / dermatan sulfate (IdoA2S-GalNAc4S) proteoglycan; chondroitin sulfate C (GalNAc6S-GlcA) proteoglycan; chondroitin sulfate D (GlcNAc6S-GlcA2S) proteoglycan; chondroitin sulfate E (GalNAc4,6diS-GlcA) proteoglycan; Hydrogen cyanide; L-Cysteine; Cytidine; Deoxyadenosine; 5'-Deoxyadenosine; diacylglycerol (homo sapiens); docosa-4,7,10,13,16-pentaenoic acid (n-6); Deoxycytidine; Debrisoquine c; Chenodeoxyglycocholate; Deoxyguanosine; Dehydroascorbate; Dehydroepiandrosterone sulfate; 7,8-Dihydrofolate; Digalactosylceramidesulfate.
Boundary reactions, extracellular space, leaves the system: Deoxyinosine; dihomo-gamma-linolenic acid (n-6); demethylated antipyrine; 2,6 dimethylheptanoyl carnitine; Dopamine; Dopamine 3-O-sulfate; Deoxyribose; Deoxyuridine; 8,9 epxoy aflatoxin B1; Ebastine c; hydroxylated ebastine; eicosatetranoic acid; elaidic acid; Estradiol; estradiol glucuronide; 16-Glucuronide-estriol; estrone glucuronide; Estrone 3-sulfate; Ethanol; Fe2+; Fe3+; Folate; Formate; D-Fructose; L-Fucose; III3Fuc-nLc6Cer; Lea glycolipid; (Gal)2 (GalNAc)1 (Glc)1 (GlcNAc)1 (LFuc)2 (Cer)1; IV3-a-NeuAc,III3-a-Fuc-nLc4Cer; IV3-a-Neu5Ac,III4-a-Fuc-Lc4Cer; Ley glycolipid; V3Fuc,III3Fuc-nLc6Cer; (Gal)4 (Glc)1 (GlcNAc)3 (LFuc)3 (Cer)1; (Gal)3 (Glc)1 (GlcNAc)2 (LFuc)3 (Cer)1; Leb glycolipid; Lacto-N-fucopentaosyl III ceramide; (Gal)3 (Glc)1 (GlcNAc)1 (LFuc)2 (Cer)1; fucosyl galactosylgloboside (homo sapiens); D-Galactose; Gal-GlcNAc-Gal globoside (homo sapiens); (Gal)3 (Glc)1 (GlcNAc)1 (LFuc)1 (Cer)1; (Gal)4 (Glc)1 (GlcNAc)2 (LFuc)1 (Cer)1; (Gal)6 (Glc)1 (GlcNAc)3 (LFuc)2 (Cer)1; Gal-Gal-Gal-Gal-Gal-Glc-Cer (homo sapiens); D-Glucosamine; globoside (homo sapiens); glycocholate; GD1beta (homo sapiens); GD1c (homo sapiens); glycochenodeoxycholate; GDP; D-Glucose; L-Glutamine; L-Glutamate; 5-L-Glutamyl-L-alanine; Glycine; Glycine betaine; Glycerol; (S)-Glycerate; glycogen, structure 2 (glycogenin-1,6-{7[1,4-Glc], 4[1,4-Glc]}); glycogen, structure 4 (glycogenin-1,6-{2[1,4-Glc], [1,4-Glc]}); glycogen, structure 5 (glycogenin-2[1,4-Glc]); GMP; GP1c (homo sapiens); GP1c alpha (homo sapiens); GQ1b (homo sapiens); GQ1balpha (homo sapiens); Guanosine; GT1a (homo sapiens); Oxidized glutathione; Reduced glutathione; GTP; Guanine; Hydrogen peroxide; hyaluronan; hyaluronan biosynthesis, precursor 1; Bicarbonate; hydroxy coumarin; Hexadecanoate (n-C16:0); Hexadecenoate (n-C16:1); 4,17 dihydroxy estradiol; hexacosanoate (n-C26:0); L-Histidine; Histamine; L-Homoserine; heptadecanoate; heparan sulfate proteoglycan; hydroxylated taxol; Hypoxanthine; Iodide; IDP; L-Isoleucine; IMP; myo-Inositol; Inosine; potassium; keratan sulfate I; keratan sulfate I, degradation product 1; keratan sulfate II (core 2-linked); keratan sulfate II (core 4-linked); D-Lactate; L-Lactate; Lactose; L-Leucine; Leukotriene A4; Leukotriene B4; Leukotriene C4; Leukotriene D4; leukotriene E4; leukotriene F4; lignoceric acid; Limonene; Lipoate; linoelaidic acid (all trans C18:2); linoleic acid (all cis C18:2) n-6; alpha-Linolenic acid, C18:3, n-3; gamma-linolenic acid; lysophosphatidylcholine (homo sapiens); L-Lysine; monoacylglycerol 2 (homo sapiens); Maltose; Maltotriose; D-Mannose; Methanol; Metanephrine; 3-mercaptolactate-cysteine disulfide; L-Methionine; Methylglyoxal; N-Acetyl-beta-D-glucosaminyl-1,2-alpha-D-mannosyl-1,3-(N-acetyl-beta-D-glucosaminyl-1,2-alpha-D-mannosyl-1,6)-(N-acetyl-beta-D-glucosaminyl-1,4)-beta-D-mannosyl-1,4-N-acetyl-beta-D-glucosaminyl-R; Sodium; Nicotinate; Nicotinamide adenine dinucleotide; Nicotinamide adenine dinucleotide phosphate; Nicotinamide; Ammonium; Nifedipine c; Nitric oxide; Naphthalene; Norepinephrine; Sulfate derivative of norepinephrine; nervonic acid; Superoxide anion; 9-O-Acetylated GD3 (homo sapiens); 9-O-Acetylated GT3 (homo sapiens); octadecanoate (n-C18:0); octadecenoate (n-C18:1); octanoate (n-C8:0); hydroxide ion; Omeprazole c; naphthalene epoxide.
Boundary reactions, extracellular space, leaves the system: Ornithine; Oxalate; 1-alkyl 2-acteylglycerol 3-phosphocholine (homo sapiens); Phosphatidylcholine (homo sapiens); phosphatidylethanolamine (homo sapiens); Peptidyl-L-lysine; Perillyl alcohol; phosphatidylglycerol (homo sapiens); L-Phenylalanine; alpha-N-Phenylacetyl-L-glutamine; Protoheme; Phylloquinone; phytanic acid; Phosphate; (R)-Pantothenate; Propionate (n-C3:0); Progesterone; D-Proline; L-Proline; Prostaglandin D2; Prostaglandin E1; Prostaglandin E2; Prostaglandin F2alpha; phosphatidylserine (homo sapiens); pentadecanoate; Pyridoxamine; Pyridoxal; Pyridoxine; Pyruvate; Ribitol; fatty acid retinol; Retinol; 9-cis-retinol; cis-11-retinol; Retinoate; retinoyl glucuronide; Retinyl palminate; Retinyl palminate; D-Ribose; Riboflavin; PA6; de-Fuc form of PA6; Sarcosine; Selenate; D-Serine; L-Serine; L-sulfolactate; Sulfate; sphingosylphosphorylcholine (homo sapiens); Sphinganine 1-phosphate; Sphingosine 1-phosphate; Serotonin; starch, structure 1 (1,6-{7[1,4-Glc], 4[1,4-Glc]}); starch, structure 2 (1,6-{2[1,4-Glc], [1,4-Glc]}); stearidonic acid C18:4, n-3; Succinate; Sucrose; triacylglycerol (homo sapiens); D-Tagatose; Taurine; paclitaxel; taurocholic acid; Thiocyanate; taurochenodeoxycholate; tetracosahexaenoic acid, n-3; tetracosapentaenoic acid, n-3; tetracosapentaenoic acid, n-6; tetracosatetraenoic acid n-6; 5,6,7,8-Tetrahydrofolate; Thiamin; Thiamin monophosphate; Thiamin triphosphate; L-Threonine; Thymine; Thymidine; L-Thyroxine; timnodonic acid C20:5, n-3; Tolbutamide c; Trehalose; Triiodothyronine; Triiodothyronine sulfate; L-Tryptophan; Testosterone; testosterone glucuronide; testosterone sulfate; Thiosulfate; tetradecanoate (n-C14:0); Thromboxane A2; Tyramine O-sulfate; L-Tyrosine; UDP; UMP; Uracil; Urate; Urea; Uridine; UTP; vaccenic acid; L-Valine; Vitamin D2; Vitamin D3; omega hydroxy dodecanoate (n-C12:0); omega hydroxy hexadecanoate (n-C16:0); w hydroxy testosterone; omega hydroxy tetradecanoate (n-C14:0); cholesterol ester (from FULLR2); cholesterol ester; 7-alpha,24(S)-Dihydroxycholesterol; 7-alpha,25-Dihydroxycholesterol; 7-alpha,27-Dihydroxycholesterol; D-Xylose; Xylitol; gamma-Tocopherol.
Boundary reactions, extracellular space, both ways: H+; H2O; O2.
Boundary reactions, cytosol, closed by default: L-Citrulline.